Membrane Lipid Metabolism in an organism or community that the file does not name
Subsystem of minimal_trustworthy_baseline updatedv3.1 (G51-G56 integrated) (nk17111025-hub/ATCC23270-GEM), a genome-scale metabolic model of an organism or community that the file does not name. It holds 4 reactions.
The model file names no subsystems; reactions are grouped by the subsystem or pathway that their identifiers have in BiGG, VMH, KEGG or MetaCyc, so a group may be only a fragment of its pathway.

- ATP + Acetyl-CoA + HCO3 <-> H+ + Orthophosphate + ADP + Malonyl-CoA in the cytoplasm. Acetyl-CoA carboxylase (EC 6.4.1.2), no gene assigned.
- Malonyl-CoA + ACP <-> CoA + Malonyl-ACP in the cytoplasm. Malonyl-CoA-ACP transacylase (EC 2.3.1.-, 2.3.1.0, 2.3.1.39), no gene assigned.
- H+ + Malonyl-ACP -> CO2 + Acetyl-ACP in the cytoplasm. Malonyl-ACP decarboxylase (EC 2.3.1, 4.1.1.87), no gene assigned. Closed in the default model.
- Acetyl-CoA + ACP -> CoA + Acetyl-ACP in the cytoplasm. Acetyl-CoA ACP transacylase (EC 2.3.1.-, 2.3.1.179, 2.3.1.180), no gene assigned.